cerevisiaeMod1a (notblank/Sacaromises-B-and-C): Fatty Acid Metabolism
Organism: Saccharomyces cerevisiae S288C
27 reactions and 22 genes.
The model file names no subsystems; reactions are grouped by the subsystem or pathway that their identifiers have in BiGG, VMH, KEGG or MetaCyc, so a group may be only a fragment of its pathway.

- 3-Oxodecanoyl-CoA + CoA -> Acetyl-CoA + Octanoyl-CoA (n-C8:0CoA) in the peroxisome/glyoxysome. Acetyl CoA C acetyltransferase  octanoyl CoA   peroxisomal (EC 2.3.1.16, 2.3.1.9), encoded by POT1 [YIL160C].
- Acetyl-CoA + L-Carnitine <-> O Acetylcarnitine + CoA in the peroxisome/glyoxysome. Carnitine O acetyltransferase  reverse direction  peroxisomal (EC 2.3.1.7), encoded by CAT2 [YML042W].
- 3-Oxododecanoyl-CoA + CoA -> Acetyl-CoA + Decanoyl-CoA (n-C10:0CoA) in the peroxisome/glyoxysome. Acetyl CoA C acyltransferase  decanoyl CoA   peroxisomal (EC 2.3.1.9), encoded by POT1 [YIL160C].
- 3-Oxotetradecanoyl-CoA + CoA -> Acetyl-CoA + Dodecanoyl-CoA (n-C12:0CoA) in the peroxisome/glyoxysome. Acetyl CoA C acetyltransferase  dodecanoyl   peroxisomal (EC 2.3.1.16, 2.3.1.9), encoded by POT1 [YIL160C].
- 3-Oxohexadecanoyl-CoA + CoA -> Acetyl-CoA + Tetradecanoyl-CoA (n-C14:0CoA) in the peroxisome/glyoxysome. Acetyl CoA acyltransferase  tetradecanoyl CoA   peroxisomal (EC 2.3.1.155, 2.3.1.16, 2.3.1.9), encoded by POT1 [YIL160C].
- 3-Oxooctadecanoyl-CoA + CoA -> Acetyl-CoA + Palmitoyl-CoA (n-C16:0CoA) in the peroxisome/glyoxysome. Acetyl CoA acyltransferase  hexadecanoyl CoA   peroxisomal, encoded by POT1 [YIL160C].
- O2 + Palmitoyl-CoA (n-C16:0CoA) -> Hydrogen peroxide + Trans-Hexadec-2-enoyl-CoA in the peroxisome/glyoxysome. Acyl CoA oxidase  hexadecanoyl CoA   peroxisomal, encoded by POX1 [YGL205W].
- H2O + Palmitoyl-CoA (n-C16:0CoA) -> CoA + H+ + Hexadecanoate (n-C16:0) in the peroxisome/glyoxysome. Peroxisomal acyl CoA thioesterase (EC 3.1.2.2, 3.1.2.22), encoded by TES1 [YJR019C].
- 3 Oxohexacosyl CoA + CoA -> Acetyl-CoA + Tetracosanoyl CoA n C240CoA in the peroxisome/glyoxysome. Acetyl CoA acyltransferase  tetracosanoyl CoA   peroxisomal, encoded by POT1 [YIL160C].
- O Acetylcarnitine + CoA <-> Acetyl-CoA + L-Carnitine in the mitochondria. Carnitine O aceyltransferase  mitochondrial (EC 2.3.1.7), encoded by CAT2 [YML042W].
- H+ + NADPH + O2 + Palmitoyl-CoA (n-C16:0CoA) -> 2 H2O + Hexadecenoyl-CoA (n-C16:1CoA) + NADP+ in the cytosol. Palmitoyl CoA desaturase  n C160CoA   n C161CoA (EC 1.14.19.1), encoded by OLE1 [YGL055W].
- H+ + NADPH + O2 + Stearoyl-CoA (n-C18:0CoA) -> 2 H2O + NADP+ + Octadecenoyl-CoA (n-C18:1CoA) in the cytosol. Stearoyl CoA desaturase  n C180CoA   n C181CoA (EC 1.14.19.1), encoded by OLE1 [YGL055W].
- H2O + Octadecanoyl-ACP (n-C18:0ACP) <-> Acyl carrier protein + H+ + Octadecanoate (n-C18:0) in the cytosol. Fatty acyl ACP hydrolase (EC 3.1.2.14), encoded by FAS1 [YKL182W] and FAS2 [YPL231W].
- H2O + Cis-octadec-11-enoyl-[acyl-carrier protein] (n-C18:1) <-> Acyl carrier protein + H+ + Octadecenoate (n-C18:1) in the cytosol. Fatty acyl ACP hydrolase (EC 3.1.2.14), encoded by FAS1 [YKL182W] and FAS2 [YPL231W].
- H2O + Octadecynoyl ACP n C182ACP <-> Acyl carrier protein + H+ + Octadecadienoate n C182 in the cytosol. Fatty acyl ACP hydrolase, encoded by FAS1 [YKL182W] and FAS2 [YPL231W].
- 9 H+ + 3 Malonyl CoA + 6 NADPH + Octadecanoate (n-C18:0) -> 3 CO2 + 3 CoA + 3 H2O + 6 NADP+ + Tetracosanoate n C240 in the cytosol. Fatty acid synthase  n C240   lumped reaction, encoded by ELO2 [YCR034W] and ELO3 [YLR372W] and TSC13 [YDL015C].
- 3 H+ + Malonyl CoA + 2 NADPH + Tetracosanoate n C240 -> CO2 + CoA + H2O + Hexacosanoate n C260 + 2 NADP+ in the cytosol. Fatty acid synthase  n C260, encoded by ELO2 [YCR034W] and ELO3 [YLR372W] and TSC13 [YDL015C].
- ATP + CoA + Tetradecenoate (n-C14:1) <-> AMP + Diphosphate + Tetradecenoyl-CoA (n-C14:1CoA) in the cytosol. Fatty acid  CoA ligase  tetradecenoate (EC 6.2.1.3), encoded by FAA1 [YOR317W] or FAA3 [YIL009W] or FAA4 [YMR246W].
- Acetyl-CoA + 8 H+ + 3 Malonyl CoA + 6 NADPH -> 3 CO2 + 4 CoA + 2 H2O + 6 NADP+ + Octanoate (n-C8:0) in the cytosol. Fatty acid synthase  n C80   lumped reaction (EC 2.3.1.85), encoded by ACB1 [YGR037C] and ACC1 [YNR016C] and (FAS1 [YKL182W] and FAS2 [YPL231W]).
- 3 H+ + Malonyl CoA + 2 NADPH + Octanoate (n-C8:0) -> CO2 + CoA + Decanoate (n-C10:0) + H2O + 2 NADP+ in the cytosol. Fatty acid synthase  n C100 (EC 2.3.1.85), encoded by ACB1 [YGR037C] and ACC1 [YNR016C] and (FAS1 [YKL182W] and FAS2 [YPL231W]).
- Decanoate (n-C10:0) + 3 H+ + Malonyl CoA + 2 NADPH -> CO2 + CoA + Dodecanoate (n-C12:0) + H2O + 2 NADP+ in the cytosol. Fatty acid synthase  n C120 (EC 2.3.1.85), encoded by ACB1 [YGR037C] and ACC1 [YNR016C] and (FAS1 [YKL182W] and FAS2 [YPL231W]).
- Dodecanoate (n-C12:0) + 3 H+ + Malonyl CoA + 2 NADPH -> CO2 + CoA + H2O + 2 NADP+ + Tetradecanoate (n-C14:0) in the cytosol. Fatty acid synthase  n C140 (EC 2.3.1.85), encoded by ACB1 [YGR037C] and ACC1 [YNR016C] and (FAS1 [YKL182W] and FAS2 [YPL231W]).
- 3 H+ + Malonyl CoA + 2 NADPH + Tetradecanoate (n-C14:0) -> CO2 + CoA + H2O + Hexadecanoate (n-C16:0) + 2 NADP+ in the cytosol. Fatty acid synthase  n C160 (EC 2.3.1.85), encoded by ACB1 [YGR037C] and ACC1 [YNR016C] and (FAS1 [YKL182W] and FAS2 [YPL231W]).
- 3 H+ + Hexadecanoate (n-C16:0) + Malonyl CoA + 2 NADPH -> CO2 + CoA + H2O + 2 NADP+ + Octadecanoate (n-C18:0) in the cytosol. Fatty acid synthase  n C180 (EC 2.3.1.85), encoded by ACB1 [YGR037C] and ACC1 [YNR016C] and (FAS1 [YKL182W] and FAS2 [YPL231W]).
- 4 H+ + Hexadecanoate (n-C16:0) + Malonyl CoA + 3 NADPH + O2 -> CO2 + CoA + 3 H2O + 3 NADP+ + Octadecenoate (n-C18:1) in the cytosol. Fatty acid synthase  n C181, encoded by ELO1 [YJL196C].
- 4 H+ + Malonyl CoA + 3 NADPH + O2 + Tetradecanoate (n-C14:0) -> CO2 + CoA + 3 H2O + Hexadecenoate (n-C16:1) + 3 NADP+ in the cytosol. Fatty acid synthase  n C161, encoded by ELO1 [YJL196C].
- Acyl carrier protein + Malonyl CoA <-> CoA + Malonyl-[acyl-carrier protein] in the mitochondria. Malonyl CoA ACP transacylase  mitochondrial (EC 2.3.1.-, 2.3.1.0, 2.3.1.39), encoded by ACP1 [YKL192C] and CEM1 [YER061C] and HTD2 [YHR067W] and MCT1 [YOR221C] and ETR1 [YBR026C] and OAR1 [YKL055C].